AGORA2 Enterococcus faecalis DS16: Glyoxylate and dicarboxylate metabolism
Organism: Enterococcus faecalis DS16
3 reactions and 2 genes.

reaction | equation | compartment | EC | gene rule | PMID
PGLYCP: Phosphoglycolate Phosphatase | 2-phosphonatoglycolate(3-) + H2O => glycolate + phosphate | cytosol | 3.1.3.18 | UOC_RS15360 | -
TRSAR: tartronate semialdehyde reductase irreversible | 2-Hydroxy-3-oxopropanoate + H+ + NADH => D-glycerate + NAD+ | cytosol | - | UOC_RS15185 | -
TRSARry: tartronate semialdehyde reductase, NADP | 2-Hydroxy-3-oxopropanoate + H+ + NADPH <=> D-glycerate + NADP+ | cytosol | 1.1.1.60 | UOC_RS15185 | -

Genes: UOC_RS15360, UOC_RS15185